One subsystem of lane122s000521_bin.1.s (franciscozorrilla/soil_auxo), a genome-scale metabolic model of an organism or community that the file does not name: 6 reactions and 9 genes.
The model file names no subsystems; reactions are grouped by the subsystem or pathway that their identifiers have in BiGG, VMH, KEGG or MetaCyc, so a group may be only a fragment of its pathway.

reaction | equation | compartment | EC | gene rule | PMID
2 Methylprop 2 enoyl CoA  2 Methylbut 2 enoyl CoA | Trans-2-Methylbut-2-enoyl-CoA + H2O -> (S)-3-Hydroxy-2-methylbutyryl-CoA | cytosol | 4.2.1.17 | NODE_2_length_626052_cov_98_809841_54 or NODE_3_length_441770_cov_111_483598_96 | -
3 hydroxyacyl CoA dehydrogenase  2 Methylacetoacetyl CoA | (S)-3-Hydroxy-2-methylbutyryl-CoA + NAD+ <-> 2-Methyl-3-acetoacetyl-CoA + H+ + NADH | cytosol | 1.1.1.178, 1.1.1.35 | NODE_16_length_99005_cov_113_588681_108 | -
2-Methylacetyl-CoA thiolase | 2-Methyl-3-acetoacetyl-CoA + CoA -> Acetyl-CoA + Propanoyl-CoA | cytosol | 2.3.1.16, 2.3.1.9 | NODE_16_length_99005_cov_113_588681_107 | -
2-oxoisovalerate dehydrogenase (acylating; 4-methyl-2-oxopentaoate) | 4-Methyl-2-oxopentanoate + CoA + NAD+ <-> CO2 + Isovaleryl-CoA + NADH | cytosol | 1.2.1.25 | NODE_10_length_204915_cov_98_942559_25 or (NODE_4_length_366559_cov_109_456336_145 and NODE_4_length_366559_cov_109_456336_146 and NODE_4_length_366559_cov_109_456336_147 and NODE_4_length_366559_cov_109_456336_148) | -
2-oxoisovalerate dehydrogenase (acylating; 3-methyl-2-oxobutanoate) | 3-Methyl-2-oxobutanoate + CoA + NAD+ -> CO2 + Isobutyryl-CoA + NADH | cytosol | 1.2.1.25 | NODE_10_length_204915_cov_98_942559_25 or (NODE_4_length_366559_cov_109_456336_145 and NODE_4_length_366559_cov_109_456336_146 and NODE_4_length_366559_cov_109_456336_147 and NODE_4_length_366559_cov_109_456336_148) | -
2-oxoisovalerate dehydrogenase (acylating; 3-methyl-2-oxopentanoate) | (S)-3-Methyl-2-oxopentanoate + CoA + NAD+ -> 2-Methylbutanoyl-CoA + CO2 + NADH | cytosol | 1.2.1.25 | NODE_10_length_204915_cov_98_942559_25 or (NODE_4_length_366559_cov_109_456336_145 and NODE_4_length_366559_cov_109_456336_146 and NODE_4_length_366559_cov_109_456336_147 and NODE_4_length_366559_cov_109_456336_148) | -

Genes: NODE_2_length_626052_cov_98_809841_54, NODE_3_length_441770_cov_111_483598_96, NODE_16_length_99005_cov_113_588681_108, NODE_16_length_99005_cov_113_588681_107, NODE_10_length_204915_cov_98_942559_25, NODE_4_length_366559_cov_109_456336_145, NODE_4_length_366559_cov_109_456336_146, NODE_4_length_366559_cov_109_456336_147, NODE_4_length_366559_cov_109_456336_148

Subsystem: Valine, leucine and isoleucine degradation